Burkholderia.gladioli_3_model (LanCong07/maize): Inorganic Ion Transport and Metabolism
Organism: Burkholderia gladioli
5 reactions and 1 gene.
The model file names no subsystems; reactions are grouped by the subsystem or pathway that their identifiers have in BiGG, VMH, KEGG or MetaCyc, so a group may be only a fragment of its pathway.

- 4 Fe2+ + 4 H+ + O2 => 4 Iron (Fe3+) + 2 H2O in the cytosol. Ferroxidase (EC 1.16.3.1), no gene assigned. Rhea 11148, 11149; KEGG R00078; MetaNetX MNXR99561.
- Hydrogen sulfide + 2 O2 => 2 H+ + Sulfate in the cytosol. Hydrogen sulfide oxidation, spontaneous (no gene). MetaNetX MNXR100493.
- Ammonium [periplasm] <=> Ammonium [cytosol]. Ammonia reversible transport (periplasm), spontaneous (no gene). Rhea 28747, 28748; MetaNetX MNXR101950.
- ATP [cytosol] + H2O [cytosol] + Potassium [periplasm] => ADP [cytosol] + H+ [cytosol] + Potassium [cytosol] + Phosphate [cytosol]. Potassium ABC transporter (periplasm) (EC 3.6.3.10, 3.6.3.12), encoded by bin4_fa_52. Rhea 16777, 16778; MetaNetX MNXR100657.
- H+ [periplasm] + Potassium [cytosol] => H+ [cytosol] + Potassium [periplasm]. Potassium transport out via proton antiport (periplasm), no gene assigned. Rhea 29467, 29468; MetaNetX MNXR100939.